Oxidative phosphorylation in Homo sapiens
Subsystem of blankName (saracardoso/Metabolic_Models), a genome-scale metabolic model of Homo sapiens. It holds 10 reactions and 100 genes.

1. MAR03975, EC 3.6.1.1
   H2O + PPi → H+ + 2 Pi  (endoplasmic reticulum)
   Genes: LHPP or PPA2 or PRUNE1 or PPA1
   Evidence: PMID 10542310, 16300924

2. MAR03977, EC 3.6.1.1
   H2O + PPi → H+ + 2 Pi  (cytosol)
   Genes: LHPP or PPA2 or PRUNE1 or PPA1
   Evidence: PMID 10542310, 16300924

3. MAR03979, EC 3.6.1.1
   H2O + PPi → H+ + 2 Pi  (peroxisome)
   Genes: LHPP or PPA2 or PRUNE1 or PPA1
   Evidence: PMID 10542310, 16300924

4. MAR06911, EC 1.5.5.1
   FADH2 + ubiquinone ⇌ FAD + ubiquinol  (mitochondria)
   Genes: ETFB or ETFA or SDHC or ETFDH

5. MAR06912, EC 3.6.1.1
   H2O + PPi → H+ + 2 Pi  (mitochondria)
   Genes: LHPP or PPA2 or PRUNE1 or PPA1
   Evidence: PMID 10542310, 16300924

6. MAR06916, EC 3.6.1.3, 3.6.1.5, 3.6.3.1, 3.6.3.10, 3.6.3.14, 3.6.3.8, 3.6.3.9, 3.6.4.3, 3.6.4.4, 3.6.4.6, 3.6.4.12, 3.6.4.13
   ADP [mitochondria] + Pi [mitochondria] + 3 H+ [inner mitochondria] → ATP [mitochondria] + 2 H+ [mitochondria] + H2O [mitochondria]
   Genes: ATP5F1D and ATP5F1B and ATP5PB and ATP5F1E and ATP5MC2 and ATP5F1A and ATP5MC3 and ATP5PF and ATP5MJ and ATP5MC1 and ATP5F1C and ATP5MG and ATP5PD and ATP5ME and ATP5MK and MT-ATP6 and MT-ATP8 and ATP5MF and ATP5PO
   Evidence: PMID 2687158

7. MAR06921, EC 1.6.5.3
   5 H+ [mitochondria] + NADH [mitochondria] + ubiquinone [mitochondria] → NAD+ [mitochondria] + ubiquinol [mitochondria] + 4 H+ [inner mitochondria]
   Genes: NDUFAB1 and NDUFS1 and NDUFB4 and NDUFB2 and NDUFB7 and NDUFC1 and NDUFS8 and NDUFS7 and NDUFB3 and NDUFA8 and NDUFA1 and NDUFA5 and NDUFA10 and NDUFA2 and NDUFB5 and NDUFA9 and NDUFB10 and NDUFS6 and NDUFB11 and NDUFB9 and NDUFC2 and NDUFS2 and NDUFV3 and NDUFS4 and NDUFB6 and NDUFB8 and NDUFV1 and NDUFS5 and NDUFA3 and NDUFA11 and NDUFV2 and NDUFB1 and NDUFA12 and NDUFA6 and NDUFA13 and COXFA4 and MT-ND6 and MT-ND2 and MT-ND5 and MT-ND3 and MT-ND4 and MT-ND1 and MT-ND4L and NDUFS3
   Evidence: PMID 8443209 Closed in the default model.

8. MAR06914, EC 1.9.3.1
   4 ferrocytochrome C [mitochondria] + 8 H+ [mitochondria] + O2 [mitochondria] → 4 ferricytochrome C [mitochondria] + 2 H2O [mitochondria] + 4 H+ [inner mitochondria]
   Genes: COX6A1 and COX7A2 and COX6B1 and COX7C and COX4I2 and COX4I1 and COX7B and COX5B and COX6A2 and COX6B2 and COX7A1 and COX6C and COX7B2 and COX8A and COX5A and COX8C and MT-CO2 and MT-CO1 and MT-CO3
   Evidence: PMID 3030416

9. MAR06918, EC 1.10.2.2
   2 ferricytochrome C [mitochondria] + 2 H+ [mitochondria] + ubiquinol [mitochondria] → 2 ferrocytochrome C [mitochondria] + ubiquinone [mitochondria] + 4 H+ [inner mitochondria]
   Genes: UQCRC1 and UQCR11 and UQCRC2 and UQCRB and UQCRQ and UQCRFS1 and UQCRH and CYC1 and UQCR10 and MT-CYB
   Evidence: PMID 459885

10. CYOOm3i
   4 ferrocytochrome C [mitochondria] + 7.92 H+ [mitochondria] + O2 [mitochondria] → 4 ferricytochrome C [mitochondria] + 1.96 H2O [mitochondria] + 0.02 O2- [mitochondria] + 4 H+ [inner mitochondria]
   Genes: COX6A1 and COX7A2 and COX6B1 and COX7C and COX4I2 and COX4I1 and COX7B and COX5B and COX6A2 and COX6B2 and COX7A1 and COX6C and COX7B2 and COX8A and COX5A and COX8C and MT-CO2 and MT-CO1 and MT-CO3

Genes: LHPP, PPA2, PRUNE1, PPA1, ETFB, ETFA, SDHC, ETFDH, COX6A1, COX7A2, COX6B1, COX7C, COX4I2, COX4I1, COX7B, COX5B, COX6A2, COX6B2, COX7A1, COX6C, COX7B2, COX8A, COX5A, COX8C, MT-CO2, MT-CO1, MT-CO3, ATP5F1D, ATP5F1B, ATP5PB, ATP5F1E, ATP5MC2, ATP5F1A, ATP5MC3, ATP5PF, ATP5MJ, ATP5MC1, ATP5F1C, ATP5MG, ATP5PD, ATP5ME, ATP5MK, MT-ATP6, MT-ATP8, ATP5MF, ATP5PO, UQCRC1, UQCR11, UQCRC2, UQCRB, UQCRQ, UQCRFS1, UQCRH, CYC1, UQCR10, MT-CYB, NDUFAB1, NDUFS1, NDUFB4, NDUFB2, NDUFB7, NDUFC1, NDUFS8, NDUFS7, NDUFB3, NDUFA8, NDUFA1, NDUFA5, NDUFA10, NDUFA2, NDUFB5, NDUFA9, NDUFB10, NDUFS6, NDUFB11, NDUFB9, NDUFC2, NDUFS2, NDUFV3, NDUFS4, NDUFB6, NDUFB8, NDUFV1, NDUFS5, NDUFA3, NDUFA11, NDUFV2, NDUFB1, NDUFA12, NDUFA6, NDUFA13, COXFA4, MT-ND6, MT-ND2, MT-ND5, MT-ND3, MT-ND4, MT-ND1, MT-ND4L, NDUFS3